One subsystem of azospira_genomic (mishakula-group/community_sampling), a genome-scale metabolic model of an organism or community that the file does not name: 6 reactions and 6 genes.
The model file names no subsystems; reactions are grouped by the subsystem or pathway that their identifiers have in BiGG, VMH, KEGG or MetaCyc, so a group may be only a fragment of its pathway.

1. (R)-3-Hydroxytetradecanoly-[acyl-carrier-protein]:UDP-N-acetyl-glucosamine 3-O-(3-hydroxytetradecanoyl)transferase, EC 2.3.1.129
   UDP-N-acetylglucosamine0 [oryzae_c] + (R)-3-Hydroxytetradecanoyl-[acylarrier-protein]0 [oryzae_c] + 0.01 oryzae_UAGAAT_oryzae_c upper bound [fraction_reaction] → UDP-3-O-(beta-hydroxymyristoyl)-N-acetylglucosamine0 [oryzae_c] + ACP0 [oryzae_c]
   Genes: oryzae_NC_016616_1_2834958_2834194

2. UDP-3-O-[(3R)-3-hydroxymyristoyl]-N-acetylglucosamine amidohydrolase, EC 3.5.1.108
   H2O0 [oryzae_c] + UDP-3-O-(beta-hydroxymyristoyl)-N-acetylglucosamine0 [oryzae_c] + 0.01 oryzae_UHGADA_oryzae_c upper bound [fraction_reaction] ⇌ Acetate0 [oryzae_c] + UDP-3-O-(beta-hydroxymyristoyl)-D-glucosamine0 [oryzae_c] + 0.01 oryzae_UHGADA_oryzae_c lower bound [fraction_reaction]
   Genes: oryzae_NC_016616_1_229829_228939

3. (3R)-3-hydroxymyristoyl-[acyl-carrier protein]:UDP-3-O-[(3R)-3-hydroxymyristoyl]-alpha-D-glucosamine N-acetyltransferase, EC 2.3.1.191
   UDP-3-O-(beta-hydroxymyristoyl)-D-glucosamine0 [oryzae_c] + (R)-3-Hydroxytetradecanoyl-[acylarrier-protein]0 [oryzae_c] + 0.01 oryzae_U23GAAT_oryzae_c lower bound [fraction_reaction] → H+0 [oryzae_c] + UDP-2,3-bis(3-hydroxytetradecanoyl)glucosamine0 [oryzae_c] + ACP0 [oryzae_c]
   Genes: oryzae_NC_016616_1_2836380_2835418

4. UDP-2,3-bis[(3R)-3-hydroxymyristoyl]-alpha-D-glucosamine 2,3-bis[(3R)-3-hydroxymyristoyl]-beta-D-glucosaminyl 1-phosphate phosphohydrolase, EC 3.6.1.54
   H2O0 [oryzae_c] + UDP-2,3-bis(3-hydroxytetradecanoyl)glucosamine0 [oryzae_c] + 0.01 oryzae_USHD_oryzae_c upper bound [fraction_reaction] → 2 H+0 [oryzae_c] + UMP0 [oryzae_c] + Lipid X0 [oryzae_c]
   Genes: oryzae_NC_016616_1_3307456_3308163

5. UDP-2,3-bis(3-hydroxytetradecanoyl)glucosamine:2,3-bis-(3-hydroxytetradecanoyl)-alpha-D-glucosaminyl-1-phosphate 2,3-bis(3-hydroxytetradecanoyl)-glucosaminyltransferase, EC 2.4.1.182
   UDP-2,3-bis(3-hydroxytetradecanoyl)glucosamine0 [oryzae_c] + Lipid X0 [oryzae_c] + 0.01 oryzae_LPADSS_oryzae_c upper bound [fraction_reaction] ⇌ UDP0 [oryzae_c] + Lipid A disaccharide0 [oryzae_c] + 0.01 oryzae_LPADSS_oryzae_c lower bound [fraction_reaction]
   Genes: oryzae_NC_016616_1_2834189_2833026

6. ATP:2,3,2',3'-tetrakis(3-hydroxytetradecanoyl)-D-glucosaminyl-beta-D-1,6-glucosaminyl-alpha-phosphate 4-O'-phosphotransferase, EC 2.7.1.130
   ATP0 [oryzae_c] + Lipid A disaccharide0 [oryzae_c] + 0.01 oryzae_TDSK_oryzae_c upper bound [fraction_reaction] → H+0 [oryzae_c] + ADP0 [oryzae_c] + Lipid IV(A)0 [oryzae_c]
   Genes: oryzae_NC_016616_1_3505275_3504361

Genes: oryzae_NC_016616_1_3307456_3308163, oryzae_NC_016616_1_229829_228939, oryzae_NC_016616_1_2834189_2833026, oryzae_NC_016616_1_3505275_3504361, oryzae_NC_016616_1_2836380_2835418, oryzae_NC_016616_1_2834958_2834194

Subsystem: lipid IVA biosynthesis (Vibrio cholerae serogroup O1 El Tor)